Unassigned in Actinomyces turicensis ACS-279-V-Col4
Subsystem of AGORA 1.03 Actinomyces turicensis ACS-279-V-Col4, a genome-scale metabolic model of Actinomyces turicensis ACS-279-V-Col4. It holds 3 reactions and 3 genes.

- ATP + D-glycerate → 3-Phospho-D-glycerate + ADP + H+ in the cytosol. ATP:(R)-Glycerate 3-Phosphotransferase Ec:2.7.1.31, encoded by g.28017.CDS.505 or g.28017.CDS.1696.
- Isocitrate + NADP+ ⇌ oxalatosuccinate(3-) + H+ + NADPH in the cytosol. Isocitrate:NADP+ Oxidoreductase (Decarboxylating) Ec:1.1.1.42, encoded by g.28017.CDS.1325.
- oxalatosuccinate(3-) + H+ → 2-Oxoglutarate + CO2 in the cytosol. Oxalosuccinate:NADP+ Oxidoreductase (Decarboxylating) Ec:1.1.1.42, encoded by g.28017.CDS.1325.